Protein export - Wolbachia endosymbiont of Dirofilaria (Dirofilaria) immitis
KEGG pathway wef03060
Organism: Wolbachia endosymbiont of Dirofilaria (Dirofilaria) immitis (Prokaryotes > Bacteria > Alphaproteobacteria > Wolbachia)
Derived from the reference map by orthology, which does not show that the pathway is active here.
Class: Genetic Information Processing > Folding, sorting and degradation

Genes
* secY (GOY12_01120): preprotein translocase subunit SecY [K03076]
* secE (GOY12_02760): preprotein translocase subunit SecE [K03073]
* secG (GOY12_01900): preprotein translocase subunit SecG [K03075]
* secD (GOY12_01475): protein translocase subunit SecD [K03072]
* secF (GOY12_02225): protein translocase subunit SecF [K03074]
* yajC (GOY12_03485): preprotein translocase subunit YajC [K03210]
* yidC (GOY12_02230): membrane protein insertase YidC [K03217]
* secA (GOY12_03070): preprotein translocase subunit SecA [K03070; EC 7.4.2.8]
* secB (GOY12_02065): protein-export chaperone SecB [K03071]
* GOY12_03370: signal recognition particle protein [K03106; EC 3.6.5.4]
* ffs (GOY12_02370): signal recognition particle sRNA small type [K01983]
* ftsY (GOY12_03165): signal recognition particle-docking protein FtsY [K03110]
* tatA (GOY12_00680): twin-arginine translocase TatA/TatE family subunit [K03116]
* tatC (GOY12_01745): twin-arginine translocase subunit TatC [K03118]
* lepB (GOY12_03190): signal peptidase I [K03100; EC 3.4.21.89]
* lspA (GOY12_00080): signal peptidase II [K03101; EC 3.4.23.36]
